Pyrimidine metabolism in an organism or community that the file does not name
Subsystem of model1 (rafaefarrukh/BSc_Thesis), a genome-scale metabolic model of an organism or community that the file does not name. It holds 4 reactions and 3 genes.
The model file names no subsystems; reactions are grouped by the subsystem or pathway that their identifiers have in BiGG, VMH, KEGG or MetaCyc, so a group may be only a fragment of its pathway.

1. DCMP deaminase, EC 3.5.4.12
   DCMP + H2O + H+ => DUMP + Ammonium  (cytosol)
   Genes: MPDKNC_03005

2. Pyrimidine-nucleoside phosphorylase (cytosine), EC 2.4.2.2
   Cytosine + Alpha-D-Ribose 1-phosphate <=> Cytidine + Phosphate  (cytosol)
   Genes: MPDKNC_02781

3. ITP:cytidine 5'-phosphotransferase, EC 2.7.1.48
   Cytidine + ITP => CMP + H+ + IDP  (cytosol)
   Genes: MPDKNC_03036

4. Uridine kinase (ITP:Uridine), EC 2.7.1.48
   ITP + Uridine => H+ + IDP + UMP  (cytosol)
   Genes: MPDKNC_03036

Genes: MPDKNC_03005, MPDKNC_03036, MPDKNC_02781